A KEGG organism pathway
Organism: Campylobacter lari NCTC 11845 (Prokaryotes > Bacteria > Campylobacterota > Campylobacter)
The steps and any description are KEGG's general ones. This genome's genes are matched to them by orthology.

Reactions:
UDP-N-acetyl-alpha-D-glucosamine => UDP-N-acetyl-3-(1-carboxyvinyl)-D-glucosamine. Phosphoenolpyruvate + UDP-N-acetyl-alpha-D-glucosamine <=> UDP-N-acetyl-3-(1-carboxyvinyl)-D-glucosamine + Orthophosphate (R00660, EC 2.5.1.7). Catalysed by UDP-N-acetylglucosamine 1-carboxyvinyltransferase: murA (UPTC3659_0847).
UDP-N-acetyl-3-(1-carboxyvinyl)-D-glucosamine => UDP-N-acetylmuramate. UDP-N-acetylmuramate + NAD+ <=> UDP-N-acetyl-3-(1-carboxyvinyl)-D-glucosamine + NADH + H+ (R03191, EC 1.3.1.98). Catalysed by UDP-N-acetylmuramate dehydrogenase: murB (UPTC3659_0174).
UDP-N-acetylmuramate => UDP-N-acetylmuramoyl-L-alanine. ATP + UDP-N-acetylmuramate + L-Alanine <=> ADP + Orthophosphate + UDP-N-acetylmuramoyl-L-alanine (R03193, EC 6.3.2.8). Catalysed by UDP-N-acetylmuramate--alanine ligase: murC (UPTC3659_1372).
UDP-N-acetylmuramoyl-L-alanine => UDP-N-acetylmuramoyl-L-alanyl-D-glutamate. ATP + UDP-N-acetylmuramoyl-L-alanine + D-Glutamate <=> ADP + Orthophosphate + UDP-N-acetylmuramoyl-L-alanyl-D-glutamate (R02783, EC 6.3.2.9). Catalysed by UDP-N-acetylmuramoylalanine--D-glutamate ligase: murD (UPTC3659_0286).
UDP-N-acetylmuramoyl-L-alanyl-gamma-D-glutamyl-L-lysine + D-Alanyl-D-alanine => UDPMurNAc(oyl-L-Ala-D-gamma-Glu-L-Lys-D-Ala-D-Ala). ATP + UDP-N-acetylmuramoyl-L-alanyl-gamma-D-glutamyl-L-lysine + D-Alanyl-D-alanine <=> ADP + Orthophosphate + UDPMurNAc(oyl-L-Ala-D-gamma-Glu-L-Lys-D-Ala-D-Ala) (R04573, EC 6.3.2.10). Catalysed by UDP-N-acetylmuramoyl-tripeptide--D-alanyl-D-alanine ligase: murF (UPTC3659_0733).
UDPMurNAc(oyl-L-Ala-D-gamma-Glu-L-Lys-D-Ala-D-Ala) + di-trans,poly-cis-Undecaprenyl phosphate => MurAc(oyl-L-Ala-D-gamma-Glu-L-Lys-D-Ala-D-Ala)-diphospho-undecaprenol. UDPMurNAc(oyl-L-Ala-D-gamma-Glu-L-Lys-D-Ala-D-Ala) + di-trans,poly-cis-Undecaprenyl phosphate <=> UMP + MurAc(oyl-L-Ala-D-gamma-Glu-L-Lys-D-Ala-D-Ala)-diphospho-undecaprenol (R05629, EC 2.7.8.13). Catalysed by phospho-N-acetylmuramoyl-pentapeptide-transferase: mraY (UPTC3659_0287).
MurAc(oyl-L-Ala-D-gamma-Glu-L-Lys-D-Ala-D-Ala)-diphospho-undecaprenol => Undecaprenyl-diphospho-N-acetylmuramoyl-(N-acetylglucosamine)-L-alanyl-gamma-D-glutamyl-L-lysyl-D-alanyl-D-alanine. MurAc(oyl-L-Ala-D-gamma-Glu-L-Lys-D-Ala-D-Ala)-diphospho-undecaprenol + UDP-N-acetyl-alpha-D-glucosamine <=> Undecaprenyl-diphospho-N-acetylmuramoyl-(N-acetylglucosamine)-L-alanyl-gamma-D-glutamyl-L-lysyl-D-alanyl-D-alanine + UDP (R05662, EC 2.4.1.227). Catalysed by UDP-N-acetylglucosamine--N-acetylmuramyl-(pentapeptide) pyrophosphoryl-undecaprenol N-acetylglucosamine transferase: murG (UPTC3659_0865).
UDP-N-acetylmuramoyl-L-alanyl-D-glutamate => UDP-N-acetylmuramoyl-L-alanyl-gamma-D-glutamyl-meso-2,6-diaminopimelate. ATP + UDP-N-acetylmuramoyl-L-alanyl-D-glutamate + meso-2,6-Diaminoheptanedioate <=> ADP + Orthophosphate + UDP-N-acetylmuramoyl-L-alanyl-gamma-D-glutamyl-meso-2,6-diaminopimelate (R02788, EC 6.3.2.13). Catalysed by UDP-N-acetylmuramoyl-L-alanyl-D-glutamate--2,6-diaminopimelate ligase: murE (UPTC3659_0128).
UDP-N-acetylmuramoyl-L-alanyl-gamma-D-glutamyl-meso-2,6-diaminopimelate + D-Alanyl-D-alanine => UDP-N-acetylmuramoyl-L-alanyl-D-glutamyl-6-carboxy-L-lysyl-D-alanyl-D-alanine. ATP + UDP-N-acetylmuramoyl-L-alanyl-gamma-D-glutamyl-meso-2,6-diaminopimelate + D-Alanyl-D-alanine <=> ADP + Orthophosphate + UDP-N-acetylmuramoyl-L-alanyl-D-glutamyl-6-carboxy-L-lysyl-D-alanyl-D-alanine (R04617, EC 6.3.2.10). Catalysed by UDP-N-acetylmuramoyl-tripeptide--D-alanyl-D-alanine ligase: murF.
UDP-N-acetylmuramoyl-L-alanyl-D-glutamyl-6-carboxy-L-lysyl-D-alanyl-D-alanine + di-trans,poly-cis-Undecaprenyl phosphate => Undecaprenyl-diphospho-N-acetylmuramoyl-L-alanyl-D-glutamyl-meso-2,6-diaminopimeloyl-D-alanyl-D-alanine. UDP-N-acetylmuramoyl-L-alanyl-D-glutamyl-6-carboxy-L-lysyl-D-alanyl-D-alanine + di-trans,poly-cis-Undecaprenyl phosphate <=> UMP + Undecaprenyl-diphospho-N-acetylmuramoyl-L-alanyl-D-glutamyl-meso-2,6-diaminopimeloyl-D-alanyl-D-alanine (R05630, EC 2.7.8.13). Catalysed by phospho-N-acetylmuramoyl-pentapeptide-transferase: mraY.
Undecaprenyl-diphospho-N-acetylmuramoyl-L-alanyl-D-glutamyl-meso-2,6-diaminopimeloyl-D-alanyl-D-alanine => Undecaprenyl-diphospho-N-acetylmuramoyl-(N-acetylglucosamine)-L-alanyl-D-glutamyl-meso-2,6-diaminopimeloyl-D-alanyl-D-alanine. Undecaprenyl-diphospho-N-acetylmuramoyl-L-alanyl-D-glutamyl-meso-2,6-diaminopimeloyl-D-alanyl-D-alanine + UDP-N-acetyl-alpha-D-glucosamine <=> Undecaprenyl-diphospho-N-acetylmuramoyl-(N-acetylglucosamine)-L-alanyl-D-glutamyl-meso-2,6-diaminopimeloyl-D-alanyl-D-alanine + UDP (R05032, EC 2.4.1.227). Catalysed by UDP-N-acetylglucosamine--N-acetylmuramyl-(pentapeptide) pyrophosphoryl-undecaprenol N-acetylglucosamine transferase: murG.
UDP-N-acetyl-3-(1-carboxyvinyl)-D-glucosamine => UDP-N-acetylmuramate. UDP-N-acetylmuramate + NADP+ <=> UDP-N-acetyl-3-(1-carboxyvinyl)-D-glucosamine + NADPH + H+ (R03192, EC 1.3.1.98). Catalysed by UDP-N-acetylmuramate dehydrogenase: murB.
D-Alanine <=> D-Alanyl-D-alanine. ATP + 2 D-Alanine <=> ADP + Orthophosphate + D-Alanyl-D-alanine (R01150, EC 6.3.2.4). Catalysed by D-alanine-D-alanine ligase: ddlA (UPTC3659_0730).
trans,trans-Farnesyl diphosphate => di-trans,poly-cis-Undecaprenyl diphosphate. trans,trans-Farnesyl diphosphate + 8 Isopentenyl diphosphate <=> di-trans,poly-cis-Undecaprenyl diphosphate + 8 Diphosphate (R06447, EC 2.5.1.31). Catalysed by undecaprenyl diphosphate synthase: ispU (UPTC3659_1190).
di-trans,poly-cis-Undecaprenyl diphosphate => di-trans,poly-cis-Undecaprenyl phosphate. di-trans,poly-cis-Undecaprenyl diphosphate + H2O <=> di-trans,poly-cis-Undecaprenyl phosphate + Orthophosphate (R05627, EC 3.6.1.27). Catalysed by undecaprenyl-diphosphatase: bacA (UPTC3659_0032).

Other genes on the map:
pbpA (UPTC3659_1287): penicillin-binding protein 1A [K05366; EC 2.4.99.28, 3.4.16.4]
pbpB (UPTC3659_1709): penicillin-binding protein 1C [K05367; EC 2.4.99.28]
ftsW (UPTC3659_0627): cell division protein, FtsW/RodA/SpoVE family [K03588; EC 2.4.99.28]
rodA (UPTC3659_0702): rod shape-determining protein [K05837; EC 2.4.99.28]
mrdA (UPTC3659_0757): penicillin-binding protein 2 [K05515; EC 3.4.16.4]
ftsI (UPTC3659_1280): cell division protein FtsI / penicillin-binding protein [K03587; EC 3.4.16.4]

The pathway described above: Peptidoglycan biosynthesis - Campylobacter lari NCTC 11845
KEGG pathway cln00550
Class: Metabolism > Glycan biosynthesis and metabolism

Peptidoglycan is a macromolecule made of long aminosugar strands cross-linked by short peptides. It forms the cell wall in bacteria surrounding the cytoplasmic membrane. The glycan strands are typically comprised of repeating N-acetylglucosamine (GlcNAc) and N-acetylmuramic acid (MurNAc) disaccharides. Each MurNAc is linked to a peptide of three to five amino acid residues. Disaccharide subunits are first assembled on the cytoplasmic side of the bacterial membrane on a polyisoprenoid anchor (lipid I and II). Polymerization of disaccharide subunits by transglycosylases and cross-linking of glycan strands by transpeptidases occur on the other side of the membrane. Bacterial cell wall biosynthesis inhibitors form a major class of antibiotics.
